Ruminococcus gnavus ATCC 29149 (medlocklab/iterative_pfba): Ubiquinone and other terpenoid-quinone biosynthesis
Organism: Mediterraneibacter gnavus ATCC 29149
7 reactions and 6 genes.
The model file names no subsystems; reactions are grouped by the subsystem or pathway that their identifiers have in BiGG, VMH, KEGG or MetaCyc, so a group may be only a fragment of its pathway.

reaction | equation | compartment | EC | gene rule | PMID
L-Tyrosine:2-oxoglutarate aminotransferase | 2-Oxoglutarate + L-Tyrosine <=> L-Glutamate + p-hydroxyphenylpyruvate | cytosol | 2.6.1.1, 2.6.1.5, 2.6.1.57 | 411470__SBML_DOT)SBML_DOT__peg_._212 or 411470__SBML_DOT)SBML_DOT__peg_._260 or 411470__SBML_DOT)SBML_DOT__peg_._2652 or 411470__SBML_DOT)SBML_DOT__peg_._275 or 411470__SBML_DOT)SBML_DOT__peg_._212 or 411470__SBML_DOT)SBML_DOT__peg_._213 | -
rxn03397_c | 2-Octaprenyl-6-methoxy-1,4-benzoquinone + S-Adenosyl-L-methionine => 2-Octaprenyl-3-methyl-6-methoxy-1,4-benzoquinone + S-Adenosyl-homocysteine + H+ | cytosol | 2.1.1.201 | - | -
2-Octaprenyl-3-methyl-6-methoxy-1,4-benzoquinone ,NADPH2:oxygen oxidoreductase | 2-Octaprenyl-3-methyl-6-methoxy-1,4-benzoquinone + NADPH + H+ + O2 => H2O + NADP + 2-Octaprenyl-3-methyl-5-hydroxy-6-methoxy-1,4-benzoquinone | cytosol | 1.14.13.- | - | -
3-demethylubiquinone-9 3-o-methyltransferase | 2-Octaprenyl-3-methyl-5-hydroxy-6-methoxy-1,4-benzoquinone + S-Adenosyl-L-methionine => S-Adenosyl-homocysteine + H+ + Ubiquinone-8 | cytosol | 2.1.1.64 | - | -
all-trans-octaprenyl-diphosphate:4-hydroxybenzoate 3-octaprenyltransferase | 4-Hydroxybenzoate + Farnesylfarnesylgeraniol => H+ + PPi + 3-Octaprenyl-4-hydroxybenzoate | cytosol | 2.5.1.-, 2.5.1.39 | - | -
3-octaprenyl-4-hydroxybenzoate carboxy-lyase | H+ + 3-Octaprenyl-4-hydroxybenzoate => 2-Octaprenylphenol + CO2 | cytosol | 4.1.1.- | - | -
S-adenosyl-L-methionine:3-(all-trans-octaprenyl)benzene-1,2-diol 2-O-methyltransferase | S-Adenosyl-L-methionine + 2-Octaprenyl-6-hydroxyphenol => S-Adenosyl-homocysteine + H+ + 2-Octaprenyl-6-methoxyphenol | cytosol | 2.1.1.222 | - | -

Genes: 411470__SBML_DOT, SBML_DOT__peg_._212, SBML_DOT__peg_._260, SBML_DOT__peg_._2652, SBML_DOT__peg_._275, SBML_DOT__peg_._213